gamma-linolenate biosynthesis II (animals) in an organism or community that the file does not name
Subsystem of seed_model_SEED_model (FarukEfe/McMasterU-iGEM-2025-Modelling), a genome-scale metabolic model of an organism or community that the file does not name. It holds 3 reactions.
The model file names no subsystems; reactions are grouped by the subsystem or pathway that their identifiers have in BiGG, VMH, KEGG or MetaCyc, so a group may be only a fragment of its pathway.

- ATP + CoA + Linoleate -> PPi + AMP + Linoleoyl-CoA in the stroma_0. RXN-9673 (EC 6.2.1.3), encoded by unknown gene.
- ATP + CoA + Linoleate -> PPi + AMP + Linoleoyl-CoA in the endoplasmic_Reticulum_0. RXN-9673 (EC 6.2.1.3), encoded by unknown gene.
- ATP + CoA + Linoleate -> PPi + AMP + Linoleoyl-CoA in the peroxisome_0. RXN-9673 (EC 6.2.1.3), encoded by unknown gene.